Heme synthesis in Homo sapiens
Subsystem of DrugDeletion (sysbiolux/ISB705MetabolicNetworkModeling), a genome-scale metabolic model of Homo sapiens. It holds 7 reactions and 5 genes.

1. Ferrochelatase, Mitochondrial (FCLTm), EC 4.99.1.1
   Iron (Fe2+) + Protoporphyrin → 2 H+ + Protoheme  (mitochondrion)
   Genes: FECH or FECH
   Evidence: PMID 7983009

2. Hydroxymethylbilane Synthase (HMBS), EC 4.3.1.8
   H2O + 4 Porphobilinogen → 4 Ammonium + Hydroxymethylbilane  (cytosol)
   Genes: HMBS
   Evidence: PMID 2875434

3. Uroporphyrinogen-Iii Synthase (UPP3S), EC 4.2.1.75
   Hydroxymethylbilane → H2O + Uroporphyrinogen Iii  (cytosol)
   Genes: UROS
   Evidence: PMID 3174619

4. Uroporphyrinogen Decarboxylase (Uroporphyrinogen Iii) (UPPDC1), EC 4.1.1.37
   4 H+ + Uroporphyrinogen Iii → 4 CO2 + Coproporphyrinogen Iii  (cytosol)
   Genes: UROD
   Evidence: PMID 3015909
   Note: Acts on a number of porphyrinogens, r0606

5. Coproporphyrinogen Oxidase (O2 Required) (CPPPGO), EC 1.3.3.3
   Oxygen + 2 H+ + Coproporphyrinogen Iii → 2 H2O + 2 CO2 + Protoporphyrinogen Ix  (cytosol)
   Genes: CPOX
   Evidence: PMID 8407975

6. Protoporphyrinogen Oxidase (Aerobic) (PPPGOc)
   1.5 Oxygen + Protoporphyrinogen Ix → 3 H2O + Protoporphyrin  (cytosol)
   Evidence: PMID 21749716
   Note: taken from RBC model

7. Ferrochelatase, Cytosol (FCLTc)
   Iron (Fe2+) + Protoporphyrin → 2 H+ + Protoheme  (cytosol)
   Evidence: PMID 21749716
   Note: taken from RBC model

Genes: FECH, CPOX, HMBS, UROS, UROD